One subsystem of model_bm_6 (elifesciences-publications/Brugia_metabolic_network), a genome-scale metabolic model of an organism or community that the file does not name: 3 reactions.
The model file names no subsystems; reactions are grouped by the subsystem or pathway that their identifiers have in BiGG, VMH, KEGG or MetaCyc, so a group may be only a fragment of its pathway.

1. caffeine:oxygen oxidoreductase (N3-demethylating)
   NADPH + Oxygen + H+ + Caffeine => H2O + NADP+ + Formaldehyde + 1,7-Dimethylxanthine  (cytosol)

2. rxn07733
   1,7-Dimethylxanthine => 1-Methylxanthine  (cytosol)

3. rxn07735
   1,7-Dimethylxanthine => 1,7-Dimethyluric acid  (cytosol)

Subsystem: Caffeine metabolism